Pathway: Biosynthesis of cofactors - Granulicella sp. 5B5
KEGG pathway grb01240
Organism: Granulicella sp. 5B5 (Prokaryotes > Bacteria > Acidobacteriota > Granulicella)
Projected from a reference pathway through KEGG orthologs, so not all of it need apply to this organism.
Only part of this genome's gene assignments is listed here.
Class: Pathway map

Pyrimidine ribonucleotide biosynthesis, UMP => UDP/UTP,CDP/CTP (module M00052, complete in this genome)
(1) UMP <=> UDP. ATP + UMP <=> ADP + UDP (R00158, EC 2.7.4.22). Catalysed by uridylate kinase: GOB94_06750.
(2) UDP <=> UTP. ATP + UDP <=> ADP + UTP (R00156, EC 2.7.4.6). Catalysed by nucleoside-diphosphate kinase: GOB94_13065.
(3) UTP => CTP. ATP + UTP + Ammonia <=> ADP + Orthophosphate + CTP (R00571, EC 6.3.4.2). Catalysed by CTP synthase: GOB94_06735. Alternatively: ATP + UTP + L-Glutamine + H2O <=> ADP + Orthophosphate + CTP + L-Glutamate (R00573, EC 6.3.4.2). Catalysed by CTP synthase: GOB94_06735.
(4) CTP <=> CDP. ATP + CDP <=> ADP + CTP (R00570, EC 2.7.4.6). Catalysed by nucleoside-diphosphate kinase: GOB94_13065.

NAD biosynthesis, aspartate => quinolinate => NAD (module M00115, complete in this genome)
(1) L-Aspartate => Iminoaspartate. L-Aspartate + Oxygen <=> Iminoaspartate + Hydrogen peroxide (R00481, EC 1.4.3.16). Catalysed by L-aspartate oxidase: nadB (GOB94_06430).
(2) Iminoaspartate => Quinolinate. Quinolinate + 2 H2O + Orthophosphate <=> Iminoaspartate + Glycerone phosphate (R04292, EC 2.5.1.72). Catalysed by quinolinate synthase: nadA (GOB94_06435).
(3) Quinolinate => Nicotinate D-ribonucleotide. Nicotinate D-ribonucleotide + Diphosphate + CO2 <=> Quinolinate + 5-Phospho-alpha-D-ribose 1-diphosphate (R03348, EC 2.4.2.19). Catalysed by nicotinate-nucleotide pyrophosphorylase (carboxylating): GOB94_06425.
(4) Nicotinate D-ribonucleotide => Deamino-NAD+. ATP + Nicotinate D-ribonucleotide <=> Diphosphate + Deamino-NAD+ (R03005, EC 2.7.7.18). Catalysed by nicotinate-nucleotide adenylyltransferase: nadD (GOB94_08755).
(5) Deamino-NAD+ => NAD+. ATP + Deamino-NAD+ + L-Glutamine + H2O <=> AMP + Diphosphate + NAD+ + L-Glutamate (R00257, EC 6.3.5.1). Catalysed by NAD+ synthase (glutamine-hydrolysing): GOB94_16170.

Adenine ribonucleotide biosynthesis, IMP => ADP,ATP (module M00049, complete in this genome)
(1) IMP => N6-(1,2-Dicarboxyethyl)-AMP. GTP + IMP + L-Aspartate <=> GDP + Orthophosphate + N6-(1,2-Dicarboxyethyl)-AMP (R01135, EC 6.3.4.4). Catalysed by adenylosuccinate synthase: GOB94_12105.
(2) N6-(1,2-Dicarboxyethyl)-AMP => AMP. N6-(1,2-Dicarboxyethyl)-AMP <=> Fumarate + AMP (R01083, EC 4.3.2.2). Catalysed by adenylosuccinate lyase: GOB94_02960.
(3) AMP => ADP. ATP + AMP <=> 2 ADP (R00127, EC 2.7.4.3). Catalysed by adenylate kinase: GOB94_11085.
(4) ADP => ATP. ATP + NDP <=> ADP + Nucleoside triphosphate (R00331, EC 2.7.4.6). Catalysed by nucleoside-diphosphate kinase: GOB94_13065.

Lipoic acid biosynthesis, plants and bacteria, octanoyl-ACP => dihydrolipoyl-E2/H (module M00881, complete in this genome)
(1) Octanoyl-[acp] => [Lipoyl-carrier protein E2]-N6-octanoyl-L-lysine. Octanoyl-[acp] + Lipoyl-carrier protein E2 <=> [Lipoyl-carrier protein E2]-N6-octanoyl-L-lysine + Acyl-carrier protein (R12427, EC 2.3.1.181). Catalysed by lipoyl(octanoyl) transferase: lipB (GOB94_09245).
(2) [Lipoyl-carrier protein E2]-N6-octanoyl-L-lysine => Enzyme N6-(dihydrolipoyl)lysine. [Lipoyl-carrier protein E2]-N6-octanoyl-L-lysine + [Fe-S] cluster scaffold protein carrying a [4Fe-4S]2+ cluster + 2 S-Adenosyl-L-methionine + 2 Reduced [2Fe-2S] ferredoxin + 8 H+ <=> Enzyme N6-(dihydrolipoyl)lysine + [Fe-S] cluster scaffold protein + 2 Hydrogen sulfide + 4 Fe2+ + 2 L-Methionine + 2 5'-Deoxyadenosine + 2 Oxidized [2Fe-2S] ferredoxin (R12423, EC 2.8.1.8). Catalysed by lipoyl synthase: lipA (GOB94_07775).
(3) From the substrate of step 1: Octanoyl-[acp] => [Glycine cleavage system H]-N6-octanoyl-L-lysine. Octanoyl-[acp] + Glycine cleavage system H <=> [Glycine cleavage system H]-N6-octanoyl-L-lysine + Acyl-carrier protein (R12428, EC 2.3.1.181). Catalysed by lipoyl(octanoyl) transferase: lipB.
(4) [Glycine cleavage system H]-N6-octanoyl-L-lysine => Dihydrolipoylprotein. [Glycine cleavage system H]-N6-octanoyl-L-lysine + [Fe-S] cluster scaffold protein carrying a [4Fe-4S]2+ cluster + 2 S-Adenosyl-L-methionine + 2 Reduced [2Fe-2S] ferredoxin + 8 H+ <=> Dihydrolipoylprotein + [Fe-S] cluster scaffold protein + 2 Hydrogen sulfide + 4 Fe2+ + 2 L-Methionine + 2 5'-Deoxyadenosine + 2 Oxidized [2Fe-2S] ferredoxin (R12424, EC 2.8.1.8). Catalysed by lipoyl synthase: lipA.

Cobalamin biosynthesis, cobyrinate a,c-diamide => cobalamin (module M00122, partly present)
(1) Cob(II)yrinate a,c diamide => Adenosyl cobyrinate a,c diamide. 2 ATP + 2 Cob(II)yrinate a,c diamide + [Reduced NADPH---hemoprotein reductase] <=> 2 Triphosphate + 2 Adenosyl cobyrinate a,c diamide + [Oxidized NADPH---hemoprotein reductase] (R12184, EC 2.5.1.17). Catalysed by cob(I)alamin adenosyltransferase: GOB94_00275.
(2) Adenosyl cobyrinate a,c diamide => Adenosyl cobyrinate hexaamide. Adenosyl cobyrinate a,c diamide + 4 L-Glutamine + 4 ATP + 4 H2O <=> Adenosyl cobyrinate hexaamide + 4 L-Glutamate + 4 Orthophosphate + 4 ADP (R05225, EC 6.3.5.10). Catalysed by adenosylcobyric acid synthase: GOB94_00265.
(3) Adenosyl cobyrinate hexaamide => Adenosyl cobinamide. ATP + Adenosyl cobyrinate hexaamide + (R)-1-Aminopropan-2-ol <=> ADP + Orthophosphate + Adenosyl cobinamide (R07302, EC 6.3.1.10). Catalysed by adenosylcobinamide-phosphate synthase: cobD (GOB94_00260).
(4) Adenosyl cobinamide => Adenosyl cobinamide phosphate. Adenosyl cobinamide + ATP <=> Adenosyl cobinamide phosphate + ADP (R05221, EC 2.7.1.156). Catalysed by adenosylcobinamide kinase / adenosylcobinamide-phosphate guanylyltransferase: cobU (GOB94_00305). Alternatively: Adenosyl cobinamide + GTP <=> Adenosyl cobinamide phosphate + GDP (R06558, EC 2.7.1.156). Catalysed by adenosylcobinamide kinase / adenosylcobinamide-phosphate guanylyltransferase: cobU.
Alternative to steps 3-4: Adenosyl cobyrinate hexaamide => Adenosyl cobinamide phosphate. Adenosyl cobyrinate hexaamide + D-1-Aminopropan-2-ol O-phosphate + ATP <=> Adenosyl cobinamide phosphate + ADP + Orthophosphate (R06529, EC 6.3.1.10). Catalysed by adenosylcobinamide-phosphate synthase: cobD.
(5) Adenosyl cobinamide phosphate => Adenosine-GDP-cobinamide. Adenosyl cobinamide phosphate + GTP <=> Adenosine-GDP-cobinamide + Diphosphate (R05222, EC 2.7.7.62). Catalysed by adenosylcobinamide kinase / adenosylcobinamide-phosphate guanylyltransferase: cobU.
(6) New starting compound: Dimethylbenzimidazole => N1-(5-Phospho-alpha-D-ribosyl)-5,6-dimethylbenzimidazole. Nicotinate D-ribonucleotide + Dimethylbenzimidazole <=> Nicotinate + N1-(5-Phospho-alpha-D-ribosyl)-5,6-dimethylbenzimidazole + H+ (R04148, EC 2.4.2.21). Catalysed by nicotinate-nucleotide--dimethylbenzimidazole phosphoribosyltransferase: cobT (GOB94_00290).
(7) N1-(5-Phospho-alpha-D-ribosyl)-5,6-dimethylbenzimidazole => alpha-Ribazole. Reaction R04594.
(8) Adenosine-GDP-cobinamide + alpha-Ribazole => Cobamide coenzyme. Reaction R05223.

Pimeloyl-ACP biosynthesis, BioC-BioH pathway, malonyl-ACP => pimeloyl-ACP (module M00572, partly present)
(1) Malonyl-[acyl-carrier protein] => Malonyl-[acp] methyl ester. Reaction R09543.
(2) Malonyl-[acp] methyl ester => 3-Ketoglutaryl-[acp] methyl ester. Malonyl-[acp] methyl ester + Malonyl-[acyl-carrier protein] <=> 3-Ketoglutaryl-[acp] methyl ester + CO2 + Acyl-carrier protein (R10115, EC 2.3.1.179). Catalysed by 3-oxoacyl-[acyl-carrier-protein] synthase II: fabF (GOB94_07685).
(3) 3-Ketoglutaryl-[acp] methyl ester => 3-Hydroxyglutaryl-[acp] methyl ester. 3-Ketoglutaryl-[acp] methyl ester + NADPH + H+ <=> 3-Hydroxyglutaryl-[acp] methyl ester + NADP+ (R10116, EC 1.1.1.100). Catalysed by 3-oxoacyl-[acyl-carrier protein] reductase: GOB94_02265, GOB94_03255, GOB94_04045, GOB94_06990, GOB94_08130, fabG (GOB94_14555).
(4) 3-Hydroxyglutaryl-[acp] methyl ester => Enoylglutaryl-[acp] methyl ester. 3-Hydroxyglutaryl-[acp] methyl ester <=> Enoylglutaryl-[acp] methyl ester + H2O (R10117, EC 4.2.1.59). Catalysed by 3-hydroxyacyl-[acyl-carrier-protein] dehydratase: fabZ (GOB94_08140).
(5) Enoylglutaryl-[acp] methyl ester => Glutaryl-[acp] methyl ester. Enoylglutaryl-[acp] methyl ester + NADPH + H+ <=> Glutaryl-[acp] methyl ester + NADP+ (R10118, EC 1.3.1.10). Catalysed by enoyl-[acyl-carrier protein] reductase I: GOB94_14955.
(6) Glutaryl-[acp] methyl ester => 3-Ketopimeloyl-[acp] methyl ester. Glutaryl-[acp] methyl ester + Malonyl-[acyl-carrier protein] <=> 3-Ketopimeloyl-[acp] methyl ester + CO2 + Acyl-carrier protein (R10119, EC 2.3.1.179). Catalysed by 3-oxoacyl-[acyl-carrier-protein] synthase II: fabF.
(7) 3-Ketopimeloyl-[acp] methyl ester => 3-Hydroxypimeloyl-[acp] methyl ester. 3-Ketopimeloyl-[acp] methyl ester + NADPH + H+ <=> 3-Hydroxypimeloyl-[acp] methyl ester + NADP+ (R10120, EC 1.1.1.100). Catalysed by 3-oxoacyl-[acyl-carrier protein] reductase: GOB94_02265, GOB94_03255, GOB94_04045, GOB94_06990, GOB94_08130, fabG.
(8) 3-Hydroxypimeloyl-[acp] methyl ester => Enoylpimeloyl-[acp] methyl ester. 3-Hydroxypimeloyl-[acp] methyl ester <=> Enoylpimeloyl-[acp] methyl ester + H2O (R10121, EC 4.2.1.59). Catalysed by 3-hydroxyacyl-[acyl-carrier-protein] dehydratase: fabZ.
(9) Enoylpimeloyl-[acp] methyl ester => Pimeloyl-[acyl-carrier protein] methyl ester. Enoylpimeloyl-[acp] methyl ester + NADPH + H+ <=> Pimeloyl-[acyl-carrier protein] methyl ester + NADP+ (R10122, EC 1.3.1.10). Catalysed by enoyl-[acyl-carrier protein] reductase I: GOB94_14955.
(10) Pimeloyl-[acyl-carrier protein] methyl ester => Pimeloyl-[acyl-carrier protein]. Reaction R09725.

Siroheme biosynthesis, glutamyl-tRNA => siroheme (module M00846, partly present)
(1) L-Glutamyl-tRNA(Glu) => (S)-4-Amino-5-oxopentanoate. L-Glutamyl-tRNA(Glu) + NADPH + H+ <=> (S)-4-Amino-5-oxopentanoate + tRNA(Glu) + NADP+ (R04109, EC 1.2.1.70). Catalysed by glutamyl-tRNA reductase: GOB94_15465.
(2) (S)-4-Amino-5-oxopentanoate => 5-Aminolevulinate. 5-Aminolevulinate <=> (S)-4-Amino-5-oxopentanoate (R02272, EC 5.4.3.8). Catalysed by glutamate-1-semialdehyde 2,1-aminomutase: hemL (GOB94_10305).
(3) 5-Aminolevulinate => Porphobilinogen. 2 5-Aminolevulinate <=> Porphobilinogen + 2 H2O (R00036, EC 4.2.1.24). Catalysed by porphobilinogen synthase: hemB (GOB94_09280).
(4) Porphobilinogen => Hydroxymethylbilane. 4 Porphobilinogen + H2O <=> Hydroxymethylbilane + 4 Ammonia (R00084, EC 2.5.1.61). Catalysed by hydroxymethylbilane synthase: hemC (GOB94_15480).
(5) Hydroxymethylbilane => Uroporphyrinogen III. Reaction R03165.
(6) Uroporphyrinogen III => Precorrin 2. 2 S-Adenosyl-L-methionine + Uroporphyrinogen III <=> 2 S-Adenosyl-L-homocysteine + Precorrin 2 (R03194, EC 2.1.1.107). Catalysed by uroporphyrin-III C-methyltransferase / precorrin-2 dehydrogenase / sirohydrochlorin ferrochelatase: cobA (GOB94_16355).
(7) Precorrin 2 => Sirohydrochlorin. Precorrin 2 + NAD+ <=> Sirohydrochlorin + NADH + H+ (R03947, EC 1.3.1.76). Catalysed by uroporphyrin-III C-methyltransferase / precorrin-2 dehydrogenase / sirohydrochlorin ferrochelatase: cobA; precorrin-2 dehydrogenase: GOB94_16350.
(8) Sirohydrochlorin => Siroheme. Siroheme + 2 H+ <=> Fe2+ + Sirohydrochlorin (R02864, EC 4.99.1.4). Catalysed by uroporphyrin-III C-methyltransferase / precorrin-2 dehydrogenase / sirohydrochlorin ferrochelatase: cobA.

Heme biosynthesis, plants and bacteria, glutamate => heme (module M00121, partly present)
(1) L-Glutamate => L-Glutamyl-tRNA(Glu). tRNA(Glu) + L-Glutamate + ATP <=> L-Glutamyl-tRNA(Glu) + Diphosphate + AMP (R05578, EC 6.1.1.17). Catalysed by glutamyl-tRNA synthetase: GOB94_03270, GOB94_08395.
(2) L-Glutamyl-tRNA(Glu) => (S)-4-Amino-5-oxopentanoate. Reaction R04109 (GOB94_15465), as in step 1 of module M00846.
(3) (S)-4-Amino-5-oxopentanoate => 5-Aminolevulinate. Reaction R02272 (hemL), as in step 2 of module M00846.
(4) 5-Aminolevulinate => Porphobilinogen. Reaction R00036 (hemB), as in step 3 of module M00846.
(5) Porphobilinogen => Hydroxymethylbilane. Reaction R00084 (hemC), as in step 4 of module M00846.
(6) Hydroxymethylbilane => Uroporphyrinogen III. Reaction R03165.
(7) Uroporphyrinogen III => Coproporphyrinogen III. Uroporphyrinogen III <=> Coproporphyrinogen III + 4 CO2 (R03197, EC 4.1.1.37). Catalysed by uroporphyrinogen decarboxylase: GOB94_06130.
(8) Coproporphyrinogen III => Protoporphyrinogen IX. Reaction R03220 or R06895.
(9) Protoporphyrinogen IX => Protoporphyrin. Reaction R03222 or R09489 or R12605.
(10) Protoporphyrin => Heme. Reaction R00310.

Menaquinone biosynthesis, futalosine pathway (module M00930, partly present)
(1) Chorismate => 3-[(1-Carboxyvinyl)oxy]benzoate. Chorismate <=> 3-[(1-Carboxyvinyl)oxy]benzoate + H2O (R10666, EC 4.2.1.151). Catalysed by chorismate dehydratase: GOB94_04740.
(2) 3-[(1-Carboxyvinyl)oxy]benzoate => 6-Amino-6-deoxyfutalosine. S-Adenosyl-L-methionine + 3-[(1-Carboxyvinyl)oxy]benzoate + H2O <=> 6-Amino-6-deoxyfutalosine + L-Methionine + HCO3- (R10667, EC 2.5.1.120). Catalysed by aminodeoxyfutalosine synthase: mqnE (GOB94_15760).
(3) 6-Amino-6-deoxyfutalosine => Futalosine. 6-Amino-6-deoxyfutalosine + H2O <=> Futalosine + Ammonia (R10695, EC 3.5.4.40). Catalysed by aminodeoxyfutalosine deaminase: add (GOB94_08365).
(4) Futalosine => Dehypoxanthine futalosine. Reaction R08587.
(5) Dehypoxanthine futalosine => Cyclic dehypoxanthine futalosine. Dehypoxanthine futalosine + S-Adenosyl-L-methionine <=> Cyclic dehypoxanthine futalosine + 5'-Deoxyadenosine + L-Methionine (R08588, EC 1.21.98.1). Catalysed by cyclic dehypoxanthinyl futalosine synthase: mqnC (GOB94_06160).
(6) Cyclic dehypoxanthine futalosine => 1,4-Dihydroxy-6-naphthoate. Cyclic dehypoxanthine futalosine <=> 1,4-Dihydroxy-6-naphthoate + Glycerone (R08589, EC 4.1.99.29). Catalysed by 5,8-dihydroxy-2-naphthoate synthase: GOB94_00365.

Pantothenate biosynthesis, valine/L-aspartate => pantothenate (module M00119, partly present)
(1) L-Valine <=> 3-Methyl-2-oxobutanoic acid. L-Valine + 2-Oxoglutarate <=> 3-Methyl-2-oxobutanoic acid + L-Glutamate (R01214, EC 2.6.1.42). Catalysed by branched-chain amino acid aminotransferase: GOB94_11120.
(2) 3-Methyl-2-oxobutanoic acid => 2-Dehydropantoate. 5,10-Methylenetetrahydrofolate + 3-Methyl-2-oxobutanoic acid + H2O <=> Tetrahydrofolate + 2-Dehydropantoate (R01226, EC 2.1.2.11). Catalysed by 3-methyl-2-oxobutanoate hydroxymethyltransferase: panB (GOB94_00445).
(3) 2-Dehydropantoate => (R)-Pantoate. (R)-Pantoate + NADP+ <=> 2-Dehydropantoate + NADPH + H+ (R02472, EC 1.1.1.169). Catalysed by 2-dehydropantoate 2-reductase: GOB94_09945.
(4) New starting compound: L-Aspartate => beta-Alanine. Reaction R00489.
(5) (R)-Pantoate + beta-Alanine => Pantothenate. ATP + (R)-Pantoate + beta-Alanine <=> AMP + Diphosphate + Pantothenate (R02473, EC 6.3.2.1). Catalysed by pantoate--beta-alanine ligase: GOB94_00440.

C1-unit interconversion, prokaryotes (module M00140, partly present)
(1) Tetrahydrofolate => 5,10-Methylenetetrahydrofolate. 5,10-Methylenetetrahydrofolate + Glycine + H2O <=> Tetrahydrofolate + L-Serine (R00945, EC 2.1.2.1). Catalysed by glycine hydroxymethyltransferase: GOB94_08580.
(2) 5,10-Methylenetetrahydrofolate <=> 5,10-Methenyltetrahydrofolate. 5,10-Methylenetetrahydrofolate + NADP+ <=> 5,10-Methenyltetrahydrofolate + NADPH (R01220, EC 1.5.1.5). Catalysed by methylenetetrahydrofolate dehydrogenase (NADP+) / methenyltetrahydrofolate cyclohydrolase: GOB94_12005.
(3) 5,10-Methenyltetrahydrofolate <=> 10-Formyltetrahydrofolate. 5,10-Methenyltetrahydrofolate + H2O <=> 10-Formyltetrahydrofolate + H+ (R01655, EC 3.5.4.9). Catalysed by methylenetetrahydrofolate dehydrogenase (NADP+) / methenyltetrahydrofolate cyclohydrolase: GOB94_12005.
(4) 10-Formyltetrahydrofolate => Tetrahydrofolate. Reaction R00943.

Further reactions
Cobyrinate => Cob(II)yrinate a,c diamide. Cobyrinate + 2 L-Glutamine + 2 ATP + 2 H2O <=> Cob(II)yrinate a,c diamide + 2 L-Glutamate + 2 ADP + 2 Orthophosphate (R05815, EC 6.3.5.11). Catalysed by cobyrinic acid a,c-diamide synthase: GOB94_00300.
(1R,6R)-6-Hydroxy-2-succinylcyclohexa-2,4-diene-1-carboxylate => 2-Succinylbenzoate. 2-Succinylbenzoate + H2O <=> (1R,6R)-6-Hydroxy-2-succinylcyclohexa-2,4-diene-1-carboxylate (R04031, EC 4.2.1.113). Catalysed by o-succinylbenzoate synthase: menC (GOB94_15025).
Hydrogenobyrinate => Hydrogenobyrinate a,c diamide. Hydrogenobyrinate + 2 L-Glutamine + 2 ATP + 2 H2O <=> Hydrogenobyrinate a,c diamide + 2 Orthophosphate + 2 L-Glutamate + 2 ADP (R05224, EC 6.3.5.9). Catalysed by cobyrinic acid a,c-diamide synthase: GOB94_00300.
Hydrogenobyrinate a,c diamide => Cob(II)yrinate a,c diamide. Hydrogenobyrinate a,c diamide + Cobalt ion + ATP + H2O <=> Cob(II)yrinate a,c diamide + Orthophosphate + ADP + H+ (R05227, EC 6.6.1.2). Catalysed by cobaltochelatase CobN: GOB94_00315.
GTP => 2,5-Diamino-6-(5-phospho-D-ribosylamino)pyrimidin-4(3H)-one. GTP + 4 H2O <=> Formate + 2,5-Diamino-6-(5-phospho-D-ribosylamino)pyrimidin-4(3H)-one + 2 Orthophosphate (R00425, EC 3.5.4.25). Catalysed by GTP cyclohydrolase II: ribA (GOB94_02100), ribA (GOB94_15940); 3,4-dihydroxy 2-butanone 4-phosphate synthase / GTP cyclohydrolase II: ribB (GOB94_01250).
2,5-Diamino-6-(5-phospho-D-ribosylamino)pyrimidin-4(3H)-one => 5-Amino-6-(5'-phosphoribosylamino)uracil. 2,5-Diamino-6-(5-phospho-D-ribosylamino)pyrimidin-4(3H)-one + H2O <=> 5-Amino-6-(5'-phosphoribosylamino)uracil + Ammonia (R03459, EC 3.5.4.26). Catalysed by diaminohydroxyphosphoribosylaminopyrimidine deaminase / 5-amino-6-(5-phosphoribosylamino)uracil reductase: ribD (GOB94_05820).
5-Amino-6-(5'-phosphoribosylamino)uracil => 5-Amino-6-(5'-phospho-D-ribitylamino)uracil. 5-Amino-6-(5'-phospho-D-ribitylamino)uracil + NADP+ <=> 5-Amino-6-(5'-phosphoribosylamino)uracil + NADPH + H+ (R03458, EC 1.1.1.193). Catalysed by diaminohydroxyphosphoribosylaminopyrimidine deaminase / 5-amino-6-(5-phosphoribosylamino)uracil reductase: ribD.
D-Ribulose 5-phosphate => L-3,4-Dihydroxybutan-2-one 4-phosphate. D-Ribulose 5-phosphate <=> L-3,4-Dihydroxybutan-2-one 4-phosphate + Formate (R07281, EC 4.1.99.12). Catalysed by 3,4-dihydroxy 2-butanone 4-phosphate synthase / GTP cyclohydrolase II: ribB.
6,7-Dimethyl-8-(D-ribityl)lumazine => Riboflavin. 2 6,7-Dimethyl-8-(D-ribityl)lumazine <=> Riboflavin + 5-Amino-6-(1-D-ribitylamino)uracil (R00066, EC 2.5.1.9). Catalysed by riboflavin synthase: GOB94_05825.
Riboflavin => FMN. ATP + Riboflavin <=> ADP + FMN (R00549, EC 2.7.1.26). Catalysed by riboflavin kinase / FMN adenylyltransferase: GOB94_02450.
FMN => FAD. ATP + FMN <=> Diphosphate + FAD (R00161, EC 2.7.7.2). Catalysed by riboflavin kinase / FMN adenylyltransferase: GOB94_02450.
1-Deoxy-D-xylulose 5-phosphate + Iminoglycine + Thiocarboxy-[sulfur-carrier protein] => 2-[(2R,5Z)-2-Carboxy-4-methylthiazol-5(2H)-ylidene]ethyl phosphate. 1-Deoxy-D-xylulose 5-phosphate + Iminoglycine + Thiocarboxy-[sulfur-carrier protein] <=> 2-[(2R,5Z)-2-Carboxy-4-methylthiazol-5(2H)-ylidene]ethyl phosphate + Sulfur-carrier protein + 2 H2O (R10247, EC 2.8.1.10). Catalysed by thiazole synthase: GOB94_01760.
Aminoimidazole ribotide => 4-Amino-2-methyl-5-(phosphooxymethyl)pyrimidine. Aminoimidazole ribotide + S-Adenosyl-L-methionine <=> 4-Amino-2-methyl-5-(phosphooxymethyl)pyrimidine + 5'-Deoxyadenosine + L-Methionine + Formate + CO (R03472, EC 4.1.99.17). Catalysed by phosphomethylpyrimidine synthase: thiC (GOB94_13440).
4-Hydroxybenzoate + all-trans-Polyprenyl diphosphate => 4-Hydroxy-3-polyprenylbenzoate. all-trans-Polyprenyl diphosphate + 4-Hydroxybenzoate <=> 4-Hydroxy-3-polyprenylbenzoate + Diphosphate (R05000, EC 2.5.1.39). Catalysed by 4-hydroxybenzoate polyprenyltransferase: GOB94_13160.
4-Hydroxy-3-polyprenylbenzoate => 2-Polyprenylphenol. 2-Polyprenylphenol + CO2 <=> 4-Hydroxy-3-polyprenylbenzoate (R04985, EC 4.1.1.98). Catalysed by 4-hydroxy-3-polyprenylbenzoate decarboxylase: GOB94_02350; flavin prenyltransferase: GOB94_02985.
Fe-coproporphyrin III => Heme. Fe-coproporphyrin III + 2 Hydrogen peroxide <=> Heme + 2 CO2 + 4 H2O (R11522, EC 1.3.98.5). Catalysed by hydrogen peroxide-dependent heme synthase: GOB94_15625.
GDP-mannose <=> GDP-L-galactose (R00889, EC 5.1.3.18). Catalysed by GDP-D-mannose 3', 5'-epimerase: GOB94_10710.
6-(Hydroxymethyl)-7,8-dihydropterin => Dihydropteroate. 6-(Hydroxymethyl)-7,8-dihydropterin + 4-Aminobenzoate <=> Dihydropteroate + H2O (R03066, EC 2.5.1.15). Catalysed by dihydropteroate synthase: folP (GOB94_07305).
6-Hydroxymethyl-7,8-dihydropterin diphosphate => Dihydropteroate. 6-Hydroxymethyl-7,8-dihydropterin diphosphate + 4-Aminobenzoate <=> Diphosphate + Dihydropteroate (R03067, EC 2.5.1.15). Catalysed by dihydropteroate synthase: folP.
D-Glucose 1-phosphate => UDP-glucose. UTP + D-Glucose 1-phosphate <=> Diphosphate + UDP-glucose (R00289, EC 2.7.7.9). Catalysed by UTP--glucose-1-phosphate uridylyltransferase: galU (GOB94_09830).
UDP-glucose => UDP-glucuronate. UDP-glucose + H2O + 2 NAD+ <=> UDP-glucuronate + 2 NADH + 2 H+ (R00286, EC 1.1.1.22). Catalysed by UDPglucose 6-dehydrogenase: GOB94_06675.
L-Gulonate => L-Gulono-1,4-lactone. L-Gulono-1,4-lactone + H2O <=> L-Gulonate (R02933, EC 3.1.1.17). Catalysed by gluconolactonase: GOB94_16380.
D-4'-Phosphopantothenate => (R)-4'-Phosphopantothenoyl-L-cysteine. CTP + D-4'-Phosphopantothenate + L-Cysteine <=> CMP + Diphosphate + (R)-4'-Phosphopantothenoyl-L-cysteine (R04231, EC 6.3.2.5). Catalysed by phosphopantothenoylcysteine decarboxylase / phosphopantothenate---cysteine ligase: coaBC (GOB94_00435).
(R)-4'-Phosphopantothenoyl-L-cysteine => Pantetheine 4'-phosphate. (R)-4'-Phosphopantothenoyl-L-cysteine <=> Pantetheine 4'-phosphate + CO2 (R03269, EC 4.1.1.36). Catalysed by phosphopantothenoylcysteine decarboxylase / phosphopantothenate---cysteine ligase: coaBC.
Pantetheine 4'-phosphate => Dephospho-CoA. ATP + Pantetheine 4'-phosphate <=> Diphosphate + Dephospho-CoA (R03035, EC 2.7.7.3). Catalysed by pantetheine-phosphate adenylyltransferase: coaD (GOB94_02515).
L-Glutamine => Carbamoyl phosphate. 2 ATP + L-Glutamine + HCO3- + H2O <=> 2 ADP + Orthophosphate + L-Glutamate + Carbamoyl phosphate (R00575, EC 6.3.5.5). Catalysed by carbamoyl-phosphate synthase large subunit: carB (GOB94_00615); carbamoyl-phosphate synthase small subunit: carA (GOB94_00610).
Carbamoyl phosphate => N-Carbamoyl-L-aspartate. Carbamoyl phosphate + L-Aspartate <=> Orthophosphate + N-Carbamoyl-L-aspartate (R01397, EC 2.1.3.2). Catalysed by aspartate carbamoyltransferase catalytic subunit: pyrB (GOB94_12905).
N-Carbamoyl-L-aspartate => (S)-Dihydroorotate. (S)-Dihydroorotate + H2O <=> N-Carbamoyl-L-aspartate (R01993, EC 3.5.2.3). Catalysed by dihydroorotase: GOB94_12900.
Orotidine 5'-phosphate => UMP. Orotidine 5'-phosphate <=> UMP + CO2 (R00965, EC 4.1.1.23). Catalysed by orotidine-5'-phosphate decarboxylase: pyrF (GOB94_12895).
Pantothenate => D-4'-Phosphopantothenate. ATP + Pantothenate <=> ADP + D-4'-Phosphopantothenate (R03018, EC 2.7.1.33). Catalysed by type III pantothenate kinase: GOB94_10410.
GTP => (8S)-3',8-Cyclo-7,8-dihydroguanosine 5'-triphosphate. GTP + S-Adenosyl-L-methionine + Reduced acceptor <=> (8S)-3',8-Cyclo-7,8-dihydroguanosine 5'-triphosphate + 5'-Deoxyadenosine + L-Methionine + Acceptor (R09394, EC 4.1.99.22). Catalysed by GTP 3',8-cyclase: moaA (GOB94_09845).
(8S)-3',8-Cyclo-7,8-dihydroguanosine 5'-triphosphate => Precursor Z. (8S)-3',8-Cyclo-7,8-dihydroguanosine 5'-triphosphate + H2O <=> Precursor Z + Diphosphate (R11372, EC 4.6.1.17). Catalysed by cyclic pyranopterin monophosphate synthase: moaC (GOB94_11780).
3-Aminopropanal => beta-Alanine. 3-Aminopropanal + NAD+ + H2O <=> beta-Alanine + NADH + H+ (R00904, EC 1.2.1.3). Catalysed by aldehyde dehydrogenase (NAD+): GOB94_15550.
D-Ribose 5-phosphate + D-Glyceraldehyde 3-phosphate + L-Glutamine => Pyridoxal phosphate. D-Ribose 5-phosphate + D-Glyceraldehyde 3-phosphate + L-Glutamine <=> Pyridoxal phosphate + L-Glutamate + 3 H2O + Orthophosphate (R10089, EC 4.3.3.6). Catalysed by pyridoxal 5'-phosphate synthase pdxS subunit: pdxS (GOB94_00790); pyridoxal 5'-phosphate synthase pdxT subunit: pdxT (GOB94_00785).
Chorismate => 4-Amino-4-deoxychorismate. Chorismate + L-Glutamine <=> 4-Amino-4-deoxychorismate + L-Glutamate (R01716, EC 2.6.1.85). Catalysed by para-aminobenzoate synthetase component II: GOB94_11485.
Phylloquinone => Phylloquinol. Phylloquinone + NADH + H+ <=> Phylloquinol + NAD+ (R03816, EC 1.6.5.2). Catalysed by NAD(P)H dehydrogenase (quinone): GOB94_08320.
GTP => 7,8-Dihydroneopterin 3'-triphosphate. GTP + H2O <=> 7,8-Dihydroneopterin 3'-triphosphate + Formate (R00424, EC 3.5.4.16). Catalysed by GTP cyclohydrolase IA: folE (GOB94_15200).
7,8-Dihydroneopterin 3'-triphosphate => 6-Pyruvoyltetrahydropterin. 7,8-Dihydroneopterin 3'-triphosphate <=> 6-Pyruvoyltetrahydropterin + Triphosphate (R04286, EC 4.2.3.12). Catalysed by 6-pyruvoyltetrahydropterin/6-carboxytetrahydropterin synthase: queD (GOB94_11870), GOB94_15190, GOB94_15195.
Menaquinone => Menaquinol. Menaquinone + H+ + NADH <=> Menaquinol + NAD+ (R02964, EC 1.6.5.2). Catalysed by NAD(P)H dehydrogenase (quinone): GOB94_08320.
NAD+ => NADP+. ATP + NAD+ <=> ADP + NADP+ (R00104, EC 2.7.1.23). Catalysed by NAD+ kinase: GOB94_15115.
Enzyme N6-(dihydrolipoyl)lysine <=> Enzyme N6-(lipoyl)lysine. Enzyme N6-(dihydrolipoyl)lysine + NAD+ <=> Enzyme N6-(lipoyl)lysine + NADH + H+ (R07618, EC 1.8.1.4). Catalysed by dihydrolipoyl dehydrogenase: lpdA (GOB94_09260).
L-Methionine => S-Adenosyl-L-methionine. Orthophosphate + Diphosphate + S-Adenosyl-L-methionine <=> ATP + L-Methionine + H2O (R00177, EC 2.5.1.6). Catalysed by S-adenosylmethionine synthetase: GOB94_06910.
Nicotinamide => Nicotinate. Nicotinamide + H2O <=> Nicotinate + Ammonia (R01268, EC 3.5.1.19). Catalysed by nicotinamidase/pyrazinamidase: GOB94_04825.
Nicotinate => Nicotinate D-ribonucleotide. Nicotinate D-ribonucleotide + Diphosphate + ADP + Orthophosphate <=> Nicotinate + 5-Phospho-alpha-D-ribose 1-diphosphate + ATP + H2O + H+ (R01724, EC 6.3.4.21). Catalysed by nicotinate phosphoribosyltransferase: pncB (GOB94_04445).
Cob(I)alamin => Cobamide coenzyme. ATP + Cob(I)alamin <=> Triphosphate + Cobamide coenzyme (R01492, EC 2.5.1.17). Catalysed by cob(I)alamin adenosyltransferase: GOB94_00275.
L-Cysteine => [Enzyme]-S-sulfanylcysteine. [Enzyme]-cysteine + L-Cysteine <=> [Enzyme]-S-sulfanylcysteine + L-Alanine (R07460, EC 2.8.1.7). Catalysed by cysteine desulfurase: GOB94_01995, GOB94_10120.
Reduced FMN => Dimethylbenzimidazole. Reduced FMN + Oxygen <=> Dimethylbenzimidazole + D-Erythrose 4-phosphate + H2O (R09083, EC 1.13.11.79). Catalysed by 5,6-dimethylbenzimidazole synthase: bluB (GOB94_00270).

Other genes on the map
folK (GOB94_09080): 2-amino-4-hydroxy-6-hydroxymethyldihydropteridine diphosphokinase [K00950; EC 2.7.6.3]

Modules complete in this genome
Adenine ribonucleotide biosynthesis, IMP => ADP,ATP (M00049)
Pyrimidine ribonucleotide biosynthesis, UMP => UDP/UTP,CDP/CTP (M00052)
NAD biosynthesis, aspartate => quinolinate => NAD (M00115)
Lipoic acid biosynthesis, plants and bacteria, octanoyl-ACP => dihydrolipoyl-E2/H (M00881)
Pyridoxal phosphate biosynthesis, R5P + glyceraldehyde-3P + glutamine => pyridoxal-P (M00916)
